Psychrobacter_sp_S38_bc33_testmultiplegenomes (TheMEMOLab/SalmonMicrobialGenomeAtlas_SMGA): Purine synthesis
Organism: an organism or community that the file does not name
13 reactions and 11 genes.

1. adenylsuccinate lyase (ADSL1r), EC 4.3.2.2
   N6-(1,2-Dicarboxyethyl)-AMP <=> AMP + Fumarate  (cytosol)
   Genes: Psychrobacter_sp._S38_bc33__testmultiplegenomes.RAST.CDS.2221 or Psychrobacter_sp._S38_bc33__testmultiplegenomes.RAST.CDS.2221

2. adenylosuccinate lyase (ADSL2r), EC 4.3.2.2
   (S)-2-[5-Amino-1-(5-phospho-D-ribosyl)imidazole-4-carboxamido]succinate <=> 5-Amino-1-(5-Phospho-D-ribosyl)imidazole-4-carboxamide + Fumarate  (cytosol)
   Genes: Psychrobacter_sp._S38_bc33__testmultiplegenomes.RAST.CDS.2221

3. Phosphoribosylaminoimidazolecarboxamide Formyltransferase (AICART), EC 2.1.2.3
   10-Formyltetrahydrofolate + 5-Amino-1-(5-Phospho-D-ribosyl)imidazole-4-carboxamide <=> 5-Formamido-1-(5-phospho-D-ribosyl)imidazole-4-carboxamide + 5,6,7,8-Tetrahydrofolate  (cytosol)
   Genes: Psychrobacter_sp._S38_bc33__testmultiplegenomes.RAST.CDS.1974

4. IMP Cyclohydrolase (IMPC), EC 2.1.2.3, 3.5.4.10
   H2O + IMP <=> 5-Formamido-1-(5-phospho-D-ribosyl)imidazole-4-carboxamide  (cytosol)
   Genes: Psychrobacter_sp._S38_bc33__testmultiplegenomes.RAST.CDS.1974

5. 1-(5-Phosphoribosyl)-5-amino-4-imidazolecarboxamide:pyrophosphate phosphoribosyltransferase (AICAMPRT)
   5-Amino-4-imidazolecarboxyamide + 5-Phospho-alpha-D-ribose 1-diphosphate => 5-Amino-1-(5-Phospho-D-ribosyl)imidazole-4-carboxamide + H+ + Diphosphate  (cytosol)
   Genes: Psychrobacter_sp._S38_bc33__testmultiplegenomes.RAST.CDS.2285

6. phosphoribosylaminoimidazole carboxylase (mutase rxn) (AIRC3), EC 5.4.99.18
   5-amino-1-(5-phospho-D-ribosyl)imidazole-4-carboxylate <=> 5-phosphoribosyl-5-carboxyaminoimidazole  (cytosol)
   Genes: Psychrobacter_sp._S38_bc33__testmultiplegenomes.RAST.CDS.1442

7. Glutamine Phosphoribosyldiphosphate Amidotransferase (GLUPRT), EC 2.4.2.14
   L-glutamine + H2O + 5-Phospho-alpha-D-ribose 1-diphosphate => L-glutamate + Diphosphate + 5-Phospho-beta-D-ribosylamine  (cytosol)
   Genes: Psychrobacter_sp._S38_bc33__testmultiplegenomes.RAST.CDS.2159

8. phosphoribosylglycinamide synthetase (PRAGS)
   ATP + Glycine + 5-Phospho-beta-D-ribosylamine => ADP + N1-(5-Phospho-D-ribosyl)glycinamide + H+ + phosphate  (cytosol)
   Genes: Psychrobacter_sp._S38_bc33__testmultiplegenomes.RAST.CDS.2646

9. phosphoribosylglycinamide formyltransferase, irreversible (GARFTi)
   10-Formyltetrahydrofolate + N1-(5-Phospho-D-ribosyl)glycinamide => N2-Formyl-N1-(5-phospho-D-ribosyl)glycinamide + H+ + 5,6,7,8-Tetrahydrofolate  (cytosol)
   Genes: Psychrobacter_sp._S38_bc33__testmultiplegenomes.RAST.CDS.450

10. Phosphoribosylformylglycinamidine Synthase (PRFGS), EC 6.3.5.3
   ATP + N2-Formyl-N1-(5-phospho-D-ribosyl)glycinamide + L-glutamine + H2O => ADP + 2-(Formamido)-N1-(5-phospho-D-ribosyl)acetamidine + L-glutamate + H+ + phosphate  (cytosol)
   Genes: Psychrobacter_sp._S38_bc33__testmultiplegenomes.RAST.CDS.1337 and Psychrobacter_sp._S38_bc33__testmultiplegenomes.RAST.CDS.1337

11. phosphoribosylaminoimidazole synthase (PRAIS), EC 6.3.3.1
   ATP + 2-(Formamido)-N1-(5-phospho-D-ribosyl)acetamidine => ADP + 5-amino-1-(5-phospho-D-ribosyl)imidazole + 2 H+ + phosphate  (cytosol)
   Genes: Psychrobacter_sp._S38_bc33__testmultiplegenomes.RAST.CDS.449

12. phosphoribosylaminoimidazole carboxylase (AIRC2), EC 6.3.4.18
   5-amino-1-(5-phospho-D-ribosyl)imidazole + ATP + Bicarbonate => 5-phosphoribosyl-5-carboxyaminoimidazole + ADP + H+ + phosphate  (cytosol)
   Genes: Psychrobacter_sp._S38_bc33__testmultiplegenomes.RAST.CDS.1441

13. phosphoribosylaminoimidazolesuccinocarboxamide synthase (PRASCSi), EC 6.3.2.6
   5-amino-1-(5-phospho-D-ribosyl)imidazole-4-carboxylate + L-aspartate + ATP => (S)-2-[5-Amino-1-(5-phospho-D-ribosyl)imidazole-4-carboxamido]succinate + ADP + H+ + phosphate  (cytosol)
   Genes: Psychrobacter_sp._S38_bc33__testmultiplegenomes.RAST.CDS.1278

Genes: Psychrobacter_sp._S38_bc33__testmultiplegenomes.RAST.CDS.2221, Psychrobacter_sp._S38_bc33__testmultiplegenomes.RAST.CDS.2285, Psychrobacter_sp._S38_bc33__testmultiplegenomes.RAST.CDS.1974, Psychrobacter_sp._S38_bc33__testmultiplegenomes.RAST.CDS.1441, Psychrobacter_sp._S38_bc33__testmultiplegenomes.RAST.CDS.1442, Psychrobacter_sp._S38_bc33__testmultiplegenomes.RAST.CDS.450, Psychrobacter_sp._S38_bc33__testmultiplegenomes.RAST.CDS.2159, Psychrobacter_sp._S38_bc33__testmultiplegenomes.RAST.CDS.2646, Psychrobacter_sp._S38_bc33__testmultiplegenomes.RAST.CDS.449, Psychrobacter_sp._S38_bc33__testmultiplegenomes.RAST.CDS.1278, Psychrobacter_sp._S38_bc33__testmultiplegenomes.RAST.CDS.1337